Glycerophospholipid metabolism in an organism or community that the file does not name
Subsystem of nvulgaris (SophiaSantos/DesignOptimizationMicrobialCommunities), a genome-scale metabolic model of an organism or community that the file does not name. It holds 16 reactions.
The model file names no subsystems; reactions are grouped by the subsystem or pathway that their identifiers have in BiGG, VMH, KEGG or MetaCyc, so a group may be only a fragment of its pathway.

1. 2-Acyl-sn-glycero-3-phosphoethanolamine+H2O<=>Fattyacid+sn-Glycero-3-phosphoethanolamine
   C05973 2-Acyl-sn-glycero-3-phosphoethanolamine C6H13NO7P(P1C9H16N2O6) + H2O <-> g3pe sn-Glycero-3-phosphoethanolamine + C00162_Fatty acid_CHO2(P1C9H16N2O6)  (CYTOPLASMIC)

2. Phosphatidylethanolamine+H2O<=>1-Acyl-sn-glycero-3-phosphoethanolamine+Fattyacid
   pe hs Phosphatidylethanolamine C7H12NO8P(P2C18H32N4O12) + H2O <-> C04438 1-Acyl-sn-glycero-3-phosphoethanolamine C6H13NO7P(P1C9H16N2O6) + C00162_Fatty acid_CHO2(P1C9H16N2O6)  (CYTOPLASMIC)

3. 2-Acyl-sn-glycero-3-phosphocholine+H2O<=>sn-Glycero-3-phosphocholine+Fattyacid
   C04233 2-Acyl-sn-glycero-3-phosphocholine C9H20NO7P(P1C9H16N2O6) + H2O <-> C00162_Fatty acid_CHO2(P1C9H16N2O6) + g3pc sn-Glycero-3-phosphocholine  (CYTOPLASMIC)

4. 1-Acyl-sn-glycero-3-phosphocholine+H2O<=>sn-Glycero-3-phosphocholine+Fattyacid
   C04230 1-Acyl-sn-glycero-3-phosphocholine C9H20NO7P(P1C9H16N2O6) + H2O <-> C00162_Fatty acid_CHO2(P1C9H16N2O6) + g3pc sn-Glycero-3-phosphocholine  (CYTOPLASMIC)

5. 1-Acyl-sn-glycero-3-phosphoethanolamine+H2O<=>Fattyacid+sn-Glycero-3-phosphoethanolamine
   C04438 1-Acyl-sn-glycero-3-phosphoethanolamine C6H13NO7P(P1C9H16N2O6) + H2O <-> g3pe sn-Glycero-3-phosphoethanolamine + C00162_Fatty acid_CHO2(P1C9H16N2O6)  (CYTOPLASMIC)

6. 1-Acyl-sn-glycero-3-phosphocholine+H2O<=>sn-Glycero-3-phosphocholine+Carboxylate+H+
   C04230 1-Acyl-sn-glycero-3-phosphocholine C9H20NO7P(P1C9H16N2O6) + H2O <-> Rtotal Carboxylate CO2(P1C9H16N2O6) + g3pc sn-Glycero-3-phosphocholine + h H+  (CYTOPLASMIC)

7. sn-Glycero-3-phosphocholine+H2O<=>Choline+sn-Glycerol3-phosphate
   g3pc sn-Glycero-3-phosphocholine + H2O <-> glyc3p_sn-Glycerol 3-phosphate_C3H9O6P + chol Choline  (CYTOPLASMIC)

8. CDP-diacylglycerol+Choline<=>CMP+Phosphatidylcholine+H+
   cdpdag cho CDP-diacylglycerol C14H19N3O15P2(P2C18H32N4O12) + chol Choline <-> pchol cho Phosphatidylcholine C10H18NO8P(P2C18H32N4O12) + cmp CMP + h H+  (CYTOPLASMIC)

9. sn-Glycerol3-phosphate+NADP+<=>Glyceronephosphate+NADPH+H+
   nadp NADP+ + glyc3p_sn-Glycerol 3-phosphate_C3H9O6P <-> nadph NADPH + dhap_Glycerone phosphate_C3H7O6P + h H+  (CYTOPLASMIC)

10. sn-Glycerol3-phosphate+NAD+<=>Glyceronephosphate+NADH+H+
   glyc3p_sn-Glycerol 3-phosphate_C3H9O6P + nad NAD+ <-> nadh NADH + dhap_Glycerone phosphate_C3H7O6P + h H+  (CYTOPLASMIC)

11. sn-Glycerol3-phosphate+FAD<=>Glyceronephosphate+FADH2
   fad FAD + glyc3p_sn-Glycerol 3-phosphate_C3H9O6P <-> fadh2 FADH2 + dhap_Glycerone phosphate_C3H7O6P  (CYTOPLASMIC)

12. 1-Acyl-sn-glycero-3-phosphocholine+H2O<=>sn-Glycero-3-phosphocholine+Fattyacid
   C04230 1-Acyl-sn-glycero-3-phosphocholine C9H20NO7P(P1C9H16N2O6) + H2O <-> g3pc sn-Glycero-3-phosphocholine + C00162_Fatty acid_CHO2(P1C9H16N2O6)  (extracellular)

13. 2-Acyl-sn-glycero-3-phosphocholine+H2O<=>sn-Glycero-3-phosphocholine+Fattyacid
   C04233 2-Acyl-sn-glycero-3-phosphocholine C9H20NO7P(P1C9H16N2O6) + H2O <-> g3pc sn-Glycero-3-phosphocholine + C00162_Fatty acid_CHO2(P1C9H16N2O6)  (extracellular)

14. 1-Acyl-sn-glycero-3-phosphocholine+H2O<=>sn-Glycero-3-phosphocholine+Carboxylate+H+
   C04230 1-Acyl-sn-glycero-3-phosphocholine C9H20NO7P(P1C9H16N2O6) + H2O <-> g3pc sn-Glycero-3-phosphocholine + Rtotal Carboxylate CO2(P1C9H16N2O6) + h H+  (extracellular)

15. Phosphatidylserine<=>Phosphatidylethanolamine+CO2
   ps cho Phosphatidylserine C8H12NO10P(P2C18H32N4O12) <-> pe hs Phosphatidylethanolamine C7H12NO8P(P2C18H32N4O12) + co2 CO2  (CYTOPLASMIC)

16. Acyl-[acyl-carrierprotein]+2-Acyl-sn-glycero-3-phosphoethanolamine<=>Acyl-carrierprotein+Phosphatidylethanolamine
   C05973 2-Acyl-sn-glycero-3-phosphoethanolamine C6H13NO7P(P1C9H16N2O6) + C00173_Acyl-[acyl-carrier protein]_C3H4OS(P2C18H32N4O12) <-> pe hs Phosphatidylethanolamine C7H12NO8P(P2C18H32N4O12) + ACP_Acyl-carrier protein_C11H21N2O6PS  (CYTOPLASMIC)